Transport [c, vm] in Saccharomyces cerevisiae S288C
Subsystem of The Consensus Genome-Scale Metabolic Model of Yeast (tkn-tub/bioelectrodynamics), a genome-scale metabolic model of Saccharomyces cerevisiae S288C. It holds 14 reactions and 1 gene.

reaction | equation | compartment | EC | gene rule | PMID
r_3648: H2O transport, cytoplasm-vacuolar membrane | H2O [cytoplasm] <-> H2O [vacuolar membrane] | several | - | - | -
r_3649: phosphate transport, cytoplasm-vacuolar membrane | phosphate [cytoplasm] <-> phosphate [vacuolar membrane] | several | - | PHO91 [YNR013C] | -
r_3650: H+ transport, cytoplasm-vacuolar membrane | H+ [cytoplasm] <-> H+ [vacuolar membrane] | several | - | - | -
r_3651: ATP transport, cytoplasm-vacuolar membrane | ATP [cytoplasm] <-> ATP [vacuolar membrane] | several | - | - | -
r_3652: ADP transport, cytoplasm-vacuolar membrane | ADP [cytoplasm] <-> ADP [vacuolar membrane] | several | - | - | -
r_3653: carbon dioxide transport, cytoplasm-vacuolar membrane | CO2 [cytoplasm] <-> CO2 [vacuolar membrane] | several | - | - | -
r_3654: 1-phosphatidyl-1D-myo-inositol 3,5-bisphosphate (1-16:0, 2-16:1) transport, vacuolar membrane-cytoplasm | 1-phosphatidyl-1D-myo-inositol 3,5-bisphosphate (1-16:0, 2-16:1) [vacuolar membrane] <-> 1-phosphatidyl-1D-myo-inositol 3,5-bisphosphate (1-16:0, 2-16:1) [cytoplasm] | several | - | - | -
r_3655: 1-phosphatidyl-1D-myo-inositol 3,5-bisphosphate (1-16:1, 2-16:1) transport, vacuolar membrane-cytoplasm | 1-phosphatidyl-1D-myo-inositol 3,5-bisphosphate (1-16:1, 2-16:1) [vacuolar membrane] <-> 1-phosphatidyl-1D-myo-inositol 3,5-bisphosphate (1-16:1, 2-16:1) [cytoplasm] | several | - | - | -
r_3656: 1-phosphatidyl-1D-myo-inositol 3,5-bisphosphate (1-18:0, 2-16:1) transport, vacuolar membrane-cytoplasm | 1-phosphatidyl-1D-myo-inositol 3,5-bisphosphate (1-18:0, 2-16:1) [vacuolar membrane] <-> 1-phosphatidyl-1D-myo-inositol 3,5-bisphosphate (1-18:0, 2-16:1) [cytoplasm] | several | - | - | -
r_3657: 1-phosphatidyl-1D-myo-inositol 3,5-bisphosphate (1-18:1, 2-16:1) transport, vacuolar membrane-cytoplasm | 1-phosphatidyl-1D-myo-inositol 3,5-bisphosphate (1-18:1, 2-16:1) [vacuolar membrane] <-> 1-phosphatidyl-1D-myo-inositol 3,5-bisphosphate (1-18:1, 2-16:1) [cytoplasm] | several | - | - | -
r_3658: 1-phosphatidyl-1D-myo-inositol 3,5-bisphosphate (1-16:0, 2-18:1) transport, vacuolar membrane-cytoplasm | 1-phosphatidyl-1D-myo-inositol 3,5-bisphosphate (1-16:0, 2-18:1) [vacuolar membrane] <-> 1-phosphatidyl-1D-myo-inositol 3,5-bisphosphate (1-16:0, 2-18:1) [cytoplasm] | several | - | - | -
r_3659: 1-phosphatidyl-1D-myo-inositol 3,5-bisphosphate (1-16:1, 2-18:1) transport, vacuolar membrane-cytoplasm | 1-phosphatidyl-1D-myo-inositol 3,5-bisphosphate (1-16:1, 2-18:1) [vacuolar membrane] <-> 1-phosphatidyl-1D-myo-inositol 3,5-bisphosphate (1-16:1, 2-18:1) [cytoplasm] | several | - | - | -
r_3660: 1-phosphatidyl-1D-myo-inositol 3,5-bisphosphate (1-18:0, 2-18:1) transport, vacuolar membrane-cytoplasm | 1-phosphatidyl-1D-myo-inositol 3,5-bisphosphate (1-18:0, 2-18:1) [vacuolar membrane] <-> 1-phosphatidyl-1D-myo-inositol 3,5-bisphosphate (1-18:0, 2-18:1) [cytoplasm] | several | - | - | -
r_3661: 1-phosphatidyl-1D-myo-inositol 3,5-bisphosphate (1-18:1, 2-18:1) transport, vacuolar membrane-cytoplasm | 1-phosphatidyl-1D-myo-inositol 3,5-bisphosphate (1-18:1, 2-18:1) [vacuolar membrane] <-> 1-phosphatidyl-1D-myo-inositol 3,5-bisphosphate (1-18:1, 2-18:1) [cytoplasm] | several | - | - | -